One subsystem of Results_151012_glucose_0.25_iMM904_NADcorrected_1127_FTHFLm_YPD_g_m_n_c (tlawrence3/Tasmanian-Devil), a genome-scale metabolic model of Saccharomyces cerevisiae S288C: 4 reactions and 4 genes.
The model file names no subsystems; reactions are grouped by the subsystem or pathway that their identifiers have in BiGG, VMH, KEGG or MetaCyc, so a group may be only a fragment of its pathway.

1. Fatty acid synthase  n C80   lumped reaction, EC 2.3.1.85
   Acetyl_CoA + 3 Malonyl_CoA -> 3 CO2 + 4 Coenzyme_A + octanoate n C80  (cytosol)
   Genes: ACB1 and ACC1 and (FAS1 and FAS2)

2. Fatty acid synthase  n C100, EC 2.3.1.85
   Malonyl_CoA + octanoate n C80 -> CO2 + Coenzyme_A + Decanoate n C100  (cytosol)
   Genes: ACB1 and ACC1 and (FAS1 and FAS2)

3. Fatty acid synthase  n C120, EC 2.3.1.85
   Decanoate n C100 + Malonyl_CoA -> CO2 + Coenzyme_A + Dodecanoate n C120  (cytosol)
   Genes: ACB1 and ACC1 and (FAS1 and FAS2)

4. Fatty acid synthase  n C140, EC 2.3.1.85
   Dodecanoate n C120 + Malonyl_CoA -> CO2 + Coenzyme_A + tetradecanoate n C140  (cytosol)
   Genes: ACB1 and ACC1 and (FAS1 and FAS2)

Genes: ACB1, ACC1, FAS1, FAS2

Subsystem: Fatty Acid Metabolism